ptrich_4.1 (samseaver/Biochem_Informed_Mechanistic_Gradient_Opt): Glutathione metabolism
Organism: an organism or community that the file does not name
3 reactions and 3 genes.
The model file names no subsystems; reactions are grouped by the subsystem or pathway that their identifiers have in BiGG, VMH, KEGG or MetaCyc, so a group may be only a fragment of its pathway.

1. IDH (ambiguous), EC 1.1.1.42
   NADP + D-threo-Isocitric acid -> NADPH + CO2 + 2-Oxoglutarate  (stroma)
   Genes: Potri.017G144541 or Potri.004G074900

2. glutathione:NADP+ oxidoreductase, EC 1.6.4.2, 1.8.1.7
   NADP + 2 GSH -> NADPH + H+ + Oxidized glutathione  (stroma)
   Genes: Potri.015G037800

3. glutathione:NADP+ oxidoreductase, EC 1.6.4.2, 1.8.1.7
   NADPH + H+ + Oxidized glutathione -> NADP + 2 GSH  (stroma)

Genes: Potri.015G037800, Potri.017G144541, Potri.004G074900